Vitamin B2 metabolism in Lactobacillus paracasei subsp paracasei Lpp122
Subsystem of AGORA2 Lactobacillus paracasei subsp paracasei Lpp122, a genome-scale metabolic model of Lactobacillus paracasei subsp paracasei Lpp122, version 2.01. It holds 5 reactions and 7 genes.
Reactions are grouped by the subsystem they have in other AGORA2 strains.

reaction | equation | compartment | EC | gene rule | PMID
FERO: Ferroxidase | 4 Fe2+ + 4 proton + O2 → 4 Fe3+ + 2 Water | cytoplasm | 1.16.3.1 | LPP122_RS01250 | -
GTPDPK: GTP diphosphokinase | ATP + GTP → AMP + Guanosine 3-diphosphate 5-triphosphate + proton | cytoplasm | 2.7.6.5 | LPP122_RS02885 or LPP122_RS05730 or WP_003565701.1 or WP_003564145.1 | -
RBFK: Riboflavin Kinase | ATP + Riboflavin → ADP + FMN + proton | cytoplasm | 2.7.1.26 | 1256218.3.8_19_17.peg | -
FMNAT: FMN Adenylyltransferase | ATP + FMN + proton → Flavin adenine dinucleotide oxidized + Diphosphate | cytoplasm | 2.7.7.2 | 1256218.3.8_19_17.peg | -
FMNRx: FMN reductase | FMN + proton + Nicotinamide adenine dinucleotide - reduced → Reduced FMN + Nicotinamide adenine dinucleotide | cytoplasm | 1.5.1.29 | WP_003661192.1 | -